Thiamine metabolism - Serratia plymuthica S13
KEGG pathway sry00730
Organism: Serratia plymuthica S13 (Prokaryotes > Bacteria > Enterobacteria > Serratia)
Projected from a reference pathway through KEGG orthologs, so not all of it need apply to this organism.
Class: Metabolism > Metabolism of cofactors and vitamins

## Thiamine biosynthesis, prokaryotes, AIR (+ DXP/tyrosine) => TMP/TPP (module M00127, complete in this genome)
Step 1: Sulfur-carrier protein => Adenylyl-[sulfur-carrier protein]. Sulfur-carrier protein + ATP <=> Adenylyl-[sulfur-carrier protein] + Diphosphate (R07459, EC 2.7.7.73). Catalysed by sulfur carrier protein ThiS adenylyltransferase: M621_01235.
Step 2: Adenylyl-[sulfur-carrier protein] => Thiocarboxy-[sulfur-carrier protein]. [Enzyme]-S-sulfanylcysteine + Adenylyl-[sulfur-carrier protein] + Reduced acceptor <=> AMP + Thiocarboxy-[sulfur-carrier protein] + [Enzyme]-cysteine + Acceptor (R07461, EC 2.8.1.4). Catalysed by tRNA uracil 4-sulfurtransferase: M621_05035.
Step 3: New starting compound: L-Tyrosine => Iminoglycine. L-Tyrosine + S-Adenosyl-L-methionine + Reduced acceptor <=> Iminoglycine + 4-Cresol + 5'-Deoxyadenosine + L-Methionine + Acceptor (R10246, EC 4.1.99.19). Catalysed by 2-iminoacetate synthase: thiH (M621_01220).
Step 4: 1-Deoxy-D-xylulose 5-phosphate + Iminoglycine + Thiocarboxy-[sulfur-carrier protein] => 2-[(2R,5Z)-2-Carboxy-4-methylthiazol-5(2H)-ylidene]ethyl phosphate. 1-Deoxy-D-xylulose 5-phosphate + Iminoglycine + Thiocarboxy-[sulfur-carrier protein] <=> 2-[(2R,5Z)-2-Carboxy-4-methylthiazol-5(2H)-ylidene]ethyl phosphate + Sulfur-carrier protein + 2 H2O (R10247, EC 2.8.1.10). Catalysed by thiazole synthase: M621_01225.
Step 5: 2-[(2R,5Z)-2-Carboxy-4-methylthiazol-5(2H)-ylidene]ethyl phosphate => 2-(2-Carboxy-4-methylthiazol-5-yl)ethyl phosphate. Reaction R09977. No gene is listed for this step.
Step 6: New starting compound: Aminoimidazole ribotide => 4-Amino-2-methyl-5-(phosphooxymethyl)pyrimidine. Aminoimidazole ribotide + S-Adenosyl-L-methionine <=> 4-Amino-2-methyl-5-(phosphooxymethyl)pyrimidine + 5'-Deoxyadenosine + L-Methionine + Formate + CO (R03472, EC 4.1.99.17). Catalysed by phosphomethylpyrimidine synthase: M621_01245.
Step 7: 4-Amino-2-methyl-5-(phosphooxymethyl)pyrimidine => 4-Amino-5-hydroxymethyl-2-methylpyrimidine diphosphate. ATP + 4-Amino-2-methyl-5-(phosphooxymethyl)pyrimidine <=> ADP + 4-Amino-5-hydroxymethyl-2-methylpyrimidine diphosphate (R04509, EC 2.7.4.7). Catalysed by hydroxymethylpyrimidine/phosphomethylpyrimidine kinase: M621_19010.
Step 8: 4-Amino-5-hydroxymethyl-2-methylpyrimidine diphosphate + 2-(2-Carboxy-4-methylthiazol-5-yl)ethyl phosphate => Thiamin monophosphate. 4-Amino-5-hydroxymethyl-2-methylpyrimidine diphosphate + 2-(2-Carboxy-4-methylthiazol-5-yl)ethyl phosphate <=> Thiamin monophosphate + Diphosphate + CO2 (R10712, EC 2.5.1.3). Catalysed by thiamine-phosphate pyrophosphorylase: M621_01240.
Step 9: Thiamin monophosphate => Thiamin diphosphate. ATP + Thiamin monophosphate <=> ADP + Thiamin diphosphate (R00617, EC 2.7.4.16). Catalysed by thiamine-monophosphate kinase: M621_05005.

## Thiamine salvage pathway, HMP/HET => TMP (module M00899, complete in this genome)
Step 1: 5-(2-Hydroxyethyl)-4-methylthiazole => 4-Methyl-5-(2-phosphooxyethyl)thiazole. ATP + 5-(2-Hydroxyethyl)-4-methylthiazole <=> ADP + 4-Methyl-5-(2-phosphooxyethyl)thiazole (R04448, EC 2.7.1.50). Catalysed by hydroxyethylthiazole kinase: M621_19015.
Step 2: New starting compound: 4-Amino-5-hydroxymethyl-2-methylpyrimidine => 4-Amino-2-methyl-5-(phosphooxymethyl)pyrimidine. ATP + 4-Amino-5-hydroxymethyl-2-methylpyrimidine <=> ADP + 4-Amino-2-methyl-5-(phosphooxymethyl)pyrimidine (R03471, EC 2.7.1.49). Catalysed by hydroxymethylpyrimidine/phosphomethylpyrimidine kinase: M621_19010.
Step 3: 4-Amino-2-methyl-5-(phosphooxymethyl)pyrimidine => 4-Amino-5-hydroxymethyl-2-methylpyrimidine diphosphate. Reaction R04509 (M621_19010), as in step 7 of module M00127.
Step 4: 4-Amino-5-hydroxymethyl-2-methylpyrimidine diphosphate + 4-Methyl-5-(2-phosphooxyethyl)thiazole => Thiamin monophosphate. 4-Amino-5-hydroxymethyl-2-methylpyrimidine diphosphate + 4-Methyl-5-(2-phosphooxyethyl)thiazole <=> Diphosphate + Thiamin monophosphate (R03223, EC 2.5.1.3). Catalysed by thiamine-phosphate pyrophosphorylase: M621_01240.

## Further reactions
Thiamin monophosphate => Thiamine. Thiamin monophosphate + H2O <=> Thiamine + Orthophosphate (R02135, EC 3.1.3.1, 3.1.3.100). Catalysed by alkaline phosphatase: M621_07800, M621_22315; ribosome biogenesis GTPase / thiamine phosphate phosphatase: M621_01500.
Thiamin diphosphate => Thiamin monophosphate. Thiamin diphosphate + H2O <=> Thiamin monophosphate + Orthophosphate (R00615, EC 3.6.1.-). Catalysed by ribosome biogenesis GTPase / thiamine phosphate phosphatase: M621_01500.
Thiamin diphosphate => Thiamin triphosphate. Thiamin diphosphate + ADP <=> Thiamin triphosphate + AMP (R11319, EC 2.7.4.3). Catalysed by adenylate kinase: adk (M621_05415).
Thiamine => 4-Amino-5-hydroxymethyl-2-methylpyrimidine + 5-(2-Hydroxyethyl)-4-methylthiazole. Thiamine + H2O <=> 4-Amino-5-hydroxymethyl-2-methylpyrimidine + 5-(2-Hydroxyethyl)-4-methylthiazole + H+ (R02133, EC 3.5.99.2). Catalysed by thiaminase (transcriptional activator TenA): M621_16050.
Thiamine => Thiamin monophosphate. ATP + Thiamine <=> ADP + Thiamin monophosphate (R02134, EC 2.7.1.89). Catalysed by thiamine kinase: M621_09680.
4-Amino-5-aminomethyl-2-methylpyrimidine => 4-Amino-5-hydroxymethyl-2-methylpyrimidine. 4-Amino-5-aminomethyl-2-methylpyrimidine + H2O <=> 4-Amino-5-hydroxymethyl-2-methylpyrimidine + Ammonia (R09993, EC 3.5.99.2). Catalysed by thiaminase (transcriptional activator TenA): M621_16050.
D-Glyceraldehyde 3-phosphate + Pyruvate => 1-Deoxy-D-xylulose 5-phosphate. Pyruvate + D-Glyceraldehyde 3-phosphate <=> 1-Deoxy-D-xylulose 5-phosphate + CO2 (R05636, EC 2.2.1.7). Catalysed by 1-deoxy-D-xylulose-5-phosphate synthase: M621_05020, M621_11405.
[Enzyme]-cysteine + L-Cysteine => [Enzyme]-S-sulfanylcysteine. [Enzyme]-cysteine + L-Cysteine <=> [Enzyme]-S-sulfanylcysteine + L-Alanine (R07460, EC 2.8.1.7). Catalysed by cysteine desulfurase: M621_19265.

## Modules complete in this genome
Thiamine biosynthesis, prokaryotes, AIR (+ DXP/tyrosine) => TMP/TPP (M00127)
Thiamine salvage pathway, HMP/HET => TMP (M00899)
